Geraniol degradation in Escherichia coli E128010
Subsystem of AGORA2 Escherichia coli E128010, a genome-scale metabolic model of Escherichia coli E128010, version 2.01. It holds 4 reactions and 9 genes.

reaction | equation | compartment | EC | gene rule | PMID
geranyl-diphosphate diphosphate-lyase [(3R)-linalool-forming] | Geranyl diphosphate + Water ⇌ (3R)-Linalool + Diphosphate | cytosol | - | WP_000424181.1 or ECE128010_RS05585 | -
geranial:NAD+ oxidoreductase | Water + Nicotinamide adenine dinucleotide + trans-Citral ⇌ Geranic acid + 2 proton + Nicotinamide adenine dinucleotide - reduced | cytosol | - | WP_001289165.1 or WP_000799956.1 or ECE128010_RS19495 | -
3-hydroxy-5-methylhex-4-enoyl-CoA:NAD+ oxidoreductase | 3-Hydroxy-5-methylhex-4-enoyl-CoA + Nicotinamide adenine dinucleotide ⇌ 5-Methyl-3-oxo-4-hexenoyl-CoA + proton + Nicotinamide adenine dinucleotide - reduced | cytosol | - | ECE128010_RS12600 or ECE128010_RS17280 | -
3-hydroxy-3-(4-methylpent-3-en-1-yl)glutaryl-CoA acetate-lyase | 3-Hydroxy-3-(4-methylpent-3-en-1-yl)glutaryl-CoA ⇌ 7-Methyl-3-oxo-6-octenoyl-CoA + Acetate | cytosol | - | WP_000224705.1 or ECE128010_RS20425 | -

Genes: WP_000424181.1, ECE128010_RS05585, WP_001289165.1, WP_000799956.1, ECE128010_RS19495, ECE128010_RS12600, ECE128010_RS17280, WP_000224705.1, ECE128010_RS20425